A KEGG organism pathway
Organism: Janibacter melonis (Prokaryotes > Bacteria > Actinomycetota > Janibacter)
Genes are placed on KEGG's reference pathway by orthology. The organism may not use every step.

Reaction sequence 1
1. Pyruvate => (S)-2-Acetolactate. (S)-2-Acetolactate + CO2 <=> 2 Pyruvate (R00226, EC 2.2.1.6). Catalysed by acetolactate synthase I/II/III large subunit: EEW87_010240; acetolactate synthase I/III small subunit: ilvN (EEW87_010235).
2. (S)-2-Acetolactate <=> 3-Hydroxy-3-methyl-2-oxobutanoic acid (R05071, EC 1.1.1.86). Catalysed by ketol-acid reductoisomerase: ilvC (EEW87_010230).
3. 3-Hydroxy-3-methyl-2-oxobutanoic acid => (R)-2,3-Dihydroxy-3-methylbutanoate. (R)-2,3-Dihydroxy-3-methylbutanoate + NADP+ <=> 3-Hydroxy-3-methyl-2-oxobutanoic acid + NADPH + H+ (R04440, EC 1.1.1.86). Catalysed by ketol-acid reductoisomerase: ilvC.
- Alternative to steps 2-3: (S)-2-Acetolactate => (R)-2,3-Dihydroxy-3-methylbutanoate. (R)-2,3-Dihydroxy-3-methylbutanoate + NADP+ <=> (S)-2-Acetolactate + NADPH + H+ (R04439, EC 1.1.1.86). Catalysed by ketol-acid reductoisomerase: ilvC.
4. (R)-2,3-Dihydroxy-3-methylbutanoate => 3-Methyl-2-oxobutanoic acid. (R)-2,3-Dihydroxy-3-methylbutanoate <=> 3-Methyl-2-oxobutanoic acid + H2O (R04441, EC 4.2.1.9). Catalysed by dihydroxy-acid dehydratase: ilvD (EEW87_010210).
5. 3-Methyl-2-oxobutanoic acid <=> L-Valine. L-Valine + 2-Oxoglutarate <=> 3-Methyl-2-oxobutanoic acid + L-Glutamate (R01214, EC 2.6.1.42). Catalysed by branched-chain amino acid aminotransferase: EEW87_008050, EEW87_010200.
6. New starting compound: 2-Oxobutanoate => (S)-2-Aceto-2-hydroxybutanoate. Pyruvate + 2-Oxobutanoate <=> (S)-2-Aceto-2-hydroxybutanoate + CO2 (R08648, EC 2.2.1.6). Catalysed by acetolactate synthase I/II/III large subunit: EEW87_010240; acetolactate synthase I/III small subunit: ilvN.
7. (S)-2-Aceto-2-hydroxybutanoate <=> (R)-3-Hydroxy-3-methyl-2-oxopentanoate (R05069, EC 1.1.1.86). Catalysed by ketol-acid reductoisomerase: ilvC.
8. (R)-3-Hydroxy-3-methyl-2-oxopentanoate => (R)-2,3-Dihydroxy-3-methylpentanoate. (R)-2,3-Dihydroxy-3-methylpentanoate + NADP+ <=> (R)-3-Hydroxy-3-methyl-2-oxopentanoate + NADPH + H+ (R05068, EC 1.1.1.86). Catalysed by ketol-acid reductoisomerase: ilvC.
9. (R)-2,3-Dihydroxy-3-methylpentanoate => (S)-3-Methyl-2-oxopentanoic acid. (R)-2,3-Dihydroxy-3-methylpentanoate <=> (S)-3-Methyl-2-oxopentanoic acid + H2O (R05070, EC 4.2.1.9). Catalysed by dihydroxy-acid dehydratase: ilvD.
10. (S)-3-Methyl-2-oxopentanoic acid <=> L-Isoleucine. L-Isoleucine + 2-Oxoglutarate <=> (S)-3-Methyl-2-oxopentanoic acid + L-Glutamate (R02199, EC 2.6.1.42). Catalysed by branched-chain amino acid aminotransferase: EEW87_008050, EEW87_010200.

Reaction sequence 2
1. L-Aspartate => 4-Phospho-L-aspartate. ATP + L-Aspartate <=> ADP + 4-Phospho-L-aspartate (R00480, EC 2.7.2.4). Catalysed by aspartate kinase: EEW87_002185.
2. 4-Phospho-L-aspartate => L-Aspartate 4-semialdehyde. L-Aspartate 4-semialdehyde + Orthophosphate + NADP+ <=> 4-Phospho-L-aspartate + NADPH + H+ (R02291, EC 1.2.1.11). Catalysed by aspartate-semialdehyde dehydrogenase: EEW87_002190, EEW87_005785.
3. L-Aspartate 4-semialdehyde => (2S,4S)-4-Hydroxy-2,3,4,5-tetrahydrodipicolinate. L-Aspartate 4-semialdehyde + Pyruvate <=> (2S,4S)-4-Hydroxy-2,3,4,5-tetrahydrodipicolinate + H2O (R10147, EC 4.3.3.7). Catalysed by 4-hydroxy-tetrahydrodipicolinate synthase: dapA (EEW87_005350).
4. (2S,4S)-4-Hydroxy-2,3,4,5-tetrahydrodipicolinate => 2,3,4,5-Tetrahydrodipicolinate. 2,3,4,5-Tetrahydrodipicolinate + NAD+ + H2O <=> (2S,4S)-4-Hydroxy-2,3,4,5-tetrahydrodipicolinate + NADH + H+ (R04198, EC 1.17.1.8). Catalysed by 4-hydroxy-tetrahydrodipicolinate reductase: EEW87_005280. Alternatively: 2,3,4,5-Tetrahydrodipicolinate + NADP+ + H2O <=> (2S,4S)-4-Hydroxy-2,3,4,5-tetrahydrodipicolinate + NADPH + H+ (R04199, EC 1.17.1.8). Catalysed by 4-hydroxy-tetrahydrodipicolinate reductase: EEW87_005280.
5. 2,3,4,5-Tetrahydrodipicolinate => N-Succinyl-2-L-amino-6-oxoheptanedioate. Succinyl-CoA + 2,3,4,5-Tetrahydrodipicolinate + H2O <=> CoA + N-Succinyl-2-L-amino-6-oxoheptanedioate (R04365, EC 2.3.1.117). Catalysed by 2,3,4,5-tetrahydropyridine-2,6-dicarboxylate N-succinyltransferase: dapD (EEW87_011385).
6. N-Succinyl-2-L-amino-6-oxoheptanedioate => N-Succinyl-LL-2,6-diaminoheptanedioate. N-Succinyl-LL-2,6-diaminoheptanedioate + 2-Oxoglutarate <=> N-Succinyl-2-L-amino-6-oxoheptanedioate + L-Glutamate (R04475, EC 2.6.1.17). Catalysed by acetylornithine/N-succinyldiaminopimelate aminotransferase: EEW87_006220; N-succinyldiaminopimelate aminotransferase: EEW87_009850.
7. N-Succinyl-LL-2,6-diaminoheptanedioate => LL-2,6-Diaminoheptanedioate. N-Succinyl-LL-2,6-diaminoheptanedioate + H2O <=> Succinate + LL-2,6-Diaminoheptanedioate (R02734, EC 3.5.1.18). Catalysed by succinyl-diaminopimelate desuccinylase: EEW87_011370.
8. LL-2,6-Diaminoheptanedioate <=> meso-2,6-Diaminoheptanedioate (R02735, EC 5.1.1.7). Catalysed by diaminopimelate epimerase: EEW87_005565.
9. meso-2,6-Diaminoheptanedioate => L-Lysine. meso-2,6-Diaminoheptanedioate <=> L-Lysine + CO2 (R00451, EC 4.1.1.20). Catalysed by diaminopimelate decarboxylase: lysA (EEW87_010680).

Reaction sequence 3 (genes listed for only part of it)
1. L-Aspartate => 4-Phospho-L-aspartate. Reaction R00480 (EEW87_002185), as in step 1 of reaction sequence 2.
2. 4-Phospho-L-aspartate => L-Aspartate 4-semialdehyde. Reaction R02291 (EEW87_002190, EEW87_005785), as in step 2 of reaction sequence 2.
3. L-Aspartate 4-semialdehyde => L-Homoserine. L-Homoserine + NAD+ <=> L-Aspartate 4-semialdehyde + NADH + H+ (R01773, EC 1.1.1.3). Catalysed by homoserine dehydrogenase: EEW87_010675. Alternatively: L-Homoserine + NADP+ <=> L-Aspartate 4-semialdehyde + NADPH + H+ (R01775, EC 1.1.1.3). Catalysed by homoserine dehydrogenase: EEW87_010675.
4. L-Homoserine => O-Succinyl-L-homoserine. Succinyl-CoA + L-Homoserine <=> CoA + O-Succinyl-L-homoserine (R01777, EC 2.3.1.46). Catalysed by homoserine O-acetyltransferase/O-succinyltransferase: EEW87_009140.
5. O-Succinyl-L-homoserine => L-Cystathionine. O-Succinyl-L-homoserine + L-Cysteine <=> L-Cystathionine + Succinate (R03260, EC 2.5.1.48). Catalysed by cystathionine gamma-synthase: EEW87_003110, EEW87_010110.
6. From the product of step 3: L-Homoserine => O-Phospho-L-homoserine. ATP + L-Homoserine <=> ADP + O-Phospho-L-homoserine (R01771, EC 2.7.1.39). Catalysed by homoserine kinase: thrB (EEW87_010665).
7. O-Phospho-L-homoserine => L-Cystathionine. Reaction R13363. No gene is listed for this step.
8. L-Cystathionine => L-Homocysteine. L-Cystathionine + H2O <=> L-Homocysteine + Ammonia + Pyruvate (R01286, EC 4.4.1.13). Catalysed by cysteine-S-conjugate beta-lyase: EEW87_007685.
9. L-Homocysteine => L-Methionine. 5-Methyltetrahydrofolate + L-Homocysteine <=> Tetrahydrofolate + L-Methionine (R00946, EC 2.1.1.13). Catalysed by 5-methyltetrahydrofolate--homocysteine methyltransferase: metH (EEW87_007345).

Reaction sequence 4
1. 5-Phospho-alpha-D-ribose 1-diphosphate => 1-(5-Phospho-D-ribosyl)-ATP. 1-(5-Phospho-D-ribosyl)-ATP + Diphosphate <=> ATP + 5-Phospho-alpha-D-ribose 1-diphosphate (R01071, EC 2.4.2.17). Catalysed by ATP phosphoribosyltransferase: EEW87_006625.
2. 1-(5-Phospho-D-ribosyl)-ATP => Phosphoribosyl-AMP. 1-(5-Phospho-D-ribosyl)-ATP + H2O <=> Phosphoribosyl-AMP + Diphosphate (R04035, EC 3.6.1.31). Catalysed by phosphoribosyl-ATP pyrophosphohydrolase: EEW87_006620.
3. Phosphoribosyl-AMP => 5-(5-Phospho-D-ribosylaminoformimino)-1-(5-phosphoribosyl)-imidazole-4-carboxamide. Phosphoribosyl-AMP + H2O <=> 5-(5-Phospho-D-ribosylaminoformimino)-1-(5-phosphoribosyl)-imidazole-4-carboxamide (R04037, EC 3.5.4.19). Catalysed by phosphoribosyl-AMP cyclohydrolase: hisI (EEW87_006665).
4. 5-(5-Phospho-D-ribosylaminoformimino)-1-(5-phosphoribosyl)-imidazole-4-carboxamide <=> N-(5'-Phospho-D-1'-ribulosylformimino)-5-amino-1-(5''-phospho-D-ribosyl)-4-imidazolecarboxamide (R04640, EC 5.3.1.16). Catalysed by phosphoribosyl isomerase A: priA (EEW87_006135).
5. N-(5'-Phospho-D-1'-ribulosylformimino)-5-amino-1-(5''-phospho-D-ribosyl)-4-imidazolecarboxamide => D-erythro-1-(Imidazol-4-yl)glycerol 3-phosphate. N-(5'-Phospho-D-1'-ribulosylformimino)-5-amino-1-(5''-phospho-D-ribosyl)-4-imidazolecarboxamide + L-Glutamine <=> D-erythro-1-(Imidazol-4-yl)glycerol 3-phosphate + 1-(5'-Phosphoribosyl)-5-amino-4-imidazolecarboxamide + L-Glutamate (R04558, EC 4.3.2.10). Catalysed by imidazole glycerol-phosphate synthase subunit HisF: hisF (EEW87_006645); imidazole glycerol-phosphate synthase subunit HisH: hisH (EEW87_006130).
6. D-erythro-1-(Imidazol-4-yl)glycerol 3-phosphate => 3-(Imidazol-4-yl)-2-oxopropyl phosphate. D-erythro-1-(Imidazol-4-yl)glycerol 3-phosphate <=> 3-(Imidazol-4-yl)-2-oxopropyl phosphate + H2O (R03457, EC 4.2.1.19). Catalysed by imidazoleglycerol-phosphate dehydratase: hisB (EEW87_006120).
7. 3-(Imidazol-4-yl)-2-oxopropyl phosphate => L-Histidinol phosphate. L-Histidinol phosphate + 2-Oxoglutarate <=> 3-(Imidazol-4-yl)-2-oxopropyl phosphate + L-Glutamate (R03243, EC 2.6.1.9). Catalysed by histidinol-phosphate aminotransferase: hisC (EEW87_001300), EEW87_006115.
8. L-Histidinol phosphate => L-Histidinol. L-Histidinol phosphate + H2O <=> L-Histidinol + Orthophosphate (R03013, EC 3.1.3.15). Catalysed by histidinol-phosphatase: EEW87_011015.
9. L-Histidinol => L-Histidinal. L-Histidinol + NAD+ <=> L-Histidinal + NADH + H+ (R03012, EC 1.1.1.23). Catalysed by histidinol dehydrogenase: hisD (EEW87_006110).
10. L-Histidinal => L-Histidine. L-Histidinal + H2O + NAD+ <=> L-Histidine + NADH + H+ (R01163, EC 1.1.1.23). Catalysed by histidinol dehydrogenase: hisD.

Reaction sequence 5
1. Glycerone phosphate <=> D-Glyceraldehyde 3-phosphate. D-Glyceraldehyde 3-phosphate <=> Glycerone phosphate (R01015, EC 5.3.1.1). Catalysed by triosephosphate isomerase (TIM): EEW87_007000.
2. D-Glyceraldehyde 3-phosphate <=> 3-Phospho-D-glyceroyl phosphate. D-Glyceraldehyde 3-phosphate + Orthophosphate + NAD+ <=> 3-Phospho-D-glyceroyl phosphate + NADH + H+ (R01061, EC 1.2.1.12). Catalysed by glyceraldehyde 3-phosphate dehydrogenase (phosphorylating): gap (EEW87_006990).
3. 3-Phospho-D-glyceroyl phosphate <=> 3-Phospho-D-glycerate. ATP + 3-Phospho-D-glycerate <=> ADP + 3-Phospho-D-glyceroyl phosphate (R01512, EC 2.7.2.3). Catalysed by phosphoglycerate kinase: pgk (EEW87_006995).
4. 3-Phospho-D-glycerate <=> 2-Phospho-D-glycerate. 2-Phospho-D-glycerate <=> 3-Phospho-D-glycerate (R01518, EC 5.4.2.11). Catalysed by 2,3-bisphosphoglycerate-dependent phosphoglycerate mutase: EEW87_013520; 2,3-bisphosphoglycerate-dependent phosphoglycerate mutase: EEW87_009490.
5. 2-Phospho-D-glycerate <=> Phosphoenolpyruvate. 2-Phospho-D-glycerate <=> Phosphoenolpyruvate + H2O (R00658, EC 4.2.1.11). Catalysed by enolase 1/2/3: EEW87_003080.
6. Phosphoenolpyruvate => Pyruvate. ATP + Pyruvate <=> ADP + Phosphoenolpyruvate (R00200, EC 2.7.1.40). Catalysed by pyruvate kinase: pyk (EEW87_006720).

Reaction sequence 6
1. L-Glutamate => N-Acetyl-L-glutamate. Acetyl-CoA + L-Glutamate <=> CoA + N-Acetyl-L-glutamate (R00259, EC 2.3.1.1). Catalysed by amino-acid N-acetyltransferase: EEW87_002780; glutamate N-acetyltransferase / amino-acid N-acetyltransferase: argJ (EEW87_006210); N-acetylglutamate synthase: EEW87_011410.
2. N-Acetyl-L-glutamate => N-Acetyl-L-glutamate 5-phosphate. ATP + N-Acetyl-L-glutamate <=> ADP + N-Acetyl-L-glutamate 5-phosphate (R02649, EC 2.7.2.8). Catalysed by acetylglutamate kinase: argB (EEW87_006215).
3. N-Acetyl-L-glutamate 5-phosphate => N-Acetyl-L-glutamate 5-semialdehyde. N-Acetyl-L-glutamate 5-semialdehyde + Orthophosphate + NADP+ <=> N-Acetyl-L-glutamate 5-phosphate + NADPH + H+ (R03443, EC 1.2.1.38). Catalysed by N-acetyl-gamma-glutamyl-phosphate reductase: EEW87_006200.
4. N-Acetyl-L-glutamate 5-semialdehyde => N-Acetylornithine. N-Acetylornithine + 2-Oxoglutarate <=> N-Acetyl-L-glutamate 5-semialdehyde + L-Glutamate (R02283, EC 2.6.1.11). Catalysed by acetylornithine/N-succinyldiaminopimelate aminotransferase: EEW87_006220.
5. N-Acetylornithine => L-Ornithine. N-Acetylornithine + L-Glutamate <=> L-Ornithine + N-Acetyl-L-glutamate (R02282, EC 2.3.1.35). Catalysed by glutamate N-acetyltransferase / amino-acid N-acetyltransferase: argJ.

Reaction sequence 7
1. D-Fructose 6-phosphate + D-Glyceraldehyde 3-phosphate <=> D-Erythrose 4-phosphate + D-Xylulose 5-phosphate (R01067, EC 2.2.1.1). Catalysed by transketolase: EEW87_007040.
2. D-Erythrose 4-phosphate + D-Fructose 6-phosphate <=> Sedoheptulose 7-phosphate + D-Glyceraldehyde 3-phosphate. Sedoheptulose 7-phosphate + D-Glyceraldehyde 3-phosphate <=> D-Erythrose 4-phosphate + D-Fructose 6-phosphate (R08575, EC 2.2.1.2). Catalysed by transaldolase: tal (EEW87_007035).
3. Sedoheptulose 7-phosphate + D-Glyceraldehyde 3-phosphate <=> D-Ribose 5-phosphate + D-Xylulose 5-phosphate (R01641, EC 2.2.1.1). Catalysed by transketolase: EEW87_007040.
4. D-Xylulose 5-phosphate <=> D-Ribulose 5-phosphate. D-Ribulose 5-phosphate <=> D-Xylulose 5-phosphate (R01529, EC 5.1.3.1). Catalysed by ribulose-phosphate 3-epimerase: rpe (EEW87_006605).
5. D-Ribulose 5-phosphate <=> D-Ribose 5-phosphate. D-Ribose 5-phosphate <=> D-Ribulose 5-phosphate (R01056, EC 5.3.1.6). Catalysed by ribose 5-phosphate isomerase B: EEW87_004995.

Reaction sequence 8
1. 3-Phospho-D-glycerate <=> 3-Phosphonooxypyruvate. 3-Phospho-D-glycerate + NAD+ <=> 3-Phosphonooxypyruvate + NADH + H+ (R01513, EC 1.1.1.95). Catalysed by D-3-phosphoglycerate dehydrogenase / 2-oxoglutarate reductase: serA (EEW87_003310).
2. 3-Phosphonooxypyruvate <=> O-Phospho-L-serine. O-Phospho-L-serine + 2-Oxoglutarate <=> 3-Phosphonooxypyruvate + L-Glutamate (R04173, EC 2.6.1.52). Catalysed by phosphoserine aminotransferase: EEW87_013070.
3. O-Phospho-L-serine => L-Serine. O-Phospho-L-serine + H2O <=> L-Serine + Orthophosphate (R00582, EC 3.1.3.3). Catalysed by phosphoserine phosphatase: serB (EEW87_007200).

Reaction sequence 9
1. Chorismate <=> Prephenate (R01715, EC 5.4.99.5). Catalysed by chorismate mutase: EEW87_010025.
2. Prephenate => Phenylpyruvate. Prephenate <=> Phenylpyruvate + H2O + CO2 (R01373, EC 4.2.1.51). Catalysed by prephenate dehydratase: pheA (EEW87_000185).
3. Phenylpyruvate => L-Phenylalanine. L-Phenylalanine + 2-Oxoglutarate <=> Phenylpyruvate + L-Glutamate (R00694, EC 2.6.1.57, 2.6.1.9). Catalysed by histidinol-phosphate aminotransferase: hisC, EEW87_006115; aromatic-amino-acid transaminase: EEW87_000510.

Reaction sequence 10
1. Chorismate => Prephenate. Reaction R01715 (EEW87_010025), as in step 1 of reaction sequence 9.
2. Prephenate => 3-(4-Hydroxyphenyl)pyruvate. Prephenate + NAD+ <=> 3-(4-Hydroxyphenyl)pyruvate + CO2 + NADH + H+ (R01728, EC 1.3.1.12). Catalysed by prephenate dehydrogenase: EEW87_007760.
3. 3-(4-Hydroxyphenyl)pyruvate => L-Tyrosine. L-Tyrosine + 2-Oxoglutarate <=> 3-(4-Hydroxyphenyl)pyruvate + L-Glutamate (R00734, EC 2.6.1.57, 2.6.1.9). Catalysed by histidinol-phosphate aminotransferase: hisC, EEW87_006115; aromatic-amino-acid transaminase: EEW87_000510.

Reaction sequence 11
1. Oxaloacetate + Acetyl-CoA => Citrate. Citrate + CoA <=> Acetyl-CoA + H2O + Oxaloacetate (R00351, EC 2.3.3.1). Catalysed by citrate synthase: EEW87_011395.
2. Citrate => Isocitrate. Citrate <=> cis-Aconitate + H2O (R01325, EC 4.2.1.3). Catalysed by aconitate hydratase: acnA (EEW87_008295). Then: Isocitrate <=> cis-Aconitate + H2O (R01900, EC 4.2.1.3). Catalysed by aconitate hydratase: acnA. Alternatively: Citrate <=> Isocitrate (R01324, EC 4.2.1.3). Catalysed by aconitate hydratase: acnA.
3. Isocitrate => 2-Oxoglutarate. Isocitrate + NADP+ <=> Oxalosuccinate + NADPH + H+ (R01899, EC 1.1.1.42). Catalysed by isocitrate dehydrogenase: EEW87_003570. Then: Oxalosuccinate <=> 2-Oxoglutarate + CO2 (R00268, EC 1.1.1.42). Catalysed by isocitrate dehydrogenase: EEW87_003570. Alternatively: Isocitrate + NADP+ <=> 2-Oxoglutarate + CO2 + NADPH + H+ (R00267, EC 1.1.1.42). Catalysed by isocitrate dehydrogenase: EEW87_003570.

Reaction sequence 12
1. L-Glutamate => L-Glutamyl 5-phosphate. ATP + L-Glutamate <=> ADP + L-Glutamyl 5-phosphate (R00239, EC 2.7.2.11). Catalysed by glutamate 5-kinase: EEW87_009355.
2. L-Glutamyl 5-phosphate => L-Glutamate 5-semialdehyde. L-Glutamate 5-semialdehyde + Orthophosphate + NADP+ <=> L-Glutamyl 5-phosphate + NADPH + H+ (R03313, EC 1.2.1.41). Catalysed by glutamate-5-semialdehyde dehydrogenase: EEW87_009340.
3. L-Glutamate 5-semialdehyde => (S)-1-Pyrroline-5-carboxylate. L-Glutamate 5-semialdehyde <=> (S)-1-Pyrroline-5-carboxylate + H2O (R03314). Non-enzymatic.
4. (S)-1-Pyrroline-5-carboxylate => L-Proline. L-Proline + NADP+ <=> (S)-1-Pyrroline-5-carboxylate + NADPH + H+ (R01251, EC 1.5.1.2). Catalysed by pyrroline-5-carboxylate reductase: proC (EEW87_002845).

Reaction sequence 13
1. Carbamoyl phosphate + L-Ornithine => L-Citrulline. Carbamoyl phosphate + L-Ornithine <=> Orthophosphate + L-Citrulline (R01398, EC 2.1.3.3). Catalysed by ornithine carbamoyltransferase: argF (EEW87_006225).
2. L-Citrulline + L-Aspartate => N-(L-Arginino)succinate. ATP + L-Citrulline + L-Aspartate <=> AMP + Diphosphate + N-(L-Arginino)succinate (R01954, EC 6.3.4.5). Catalysed by argininosuccinate synthase: argG (EEW87_005960).
3. N-(L-Arginino)succinate => L-Arginine + Fumarate. N-(L-Arginino)succinate <=> Fumarate + L-Arginine (R01086, EC 4.3.2.1). Catalysed by argininosuccinate lyase: argH (EEW87_006235).

Reaction sequence 14
1. L-Serine => O-Acetyl-L-serine. L-Serine + Acetyl-CoA <=> O-Acetyl-L-serine + CoA (R00586, EC 2.3.1.30). Catalysed by serine O-acetyltransferase: cysE (EEW87_001615).
2. O-Acetyl-L-serine + Hydrogen sulfide => L-Cysteine. O-Acetyl-L-serine + Hydrogen sulfide <=> L-Cysteine + Acetate (R00897, EC 2.5.1.47). Catalysed by cysteine synthase: cysK (EEW87_001610).

Reaction sequence 15 (genes listed for only part of it)
1. Phosphoenolpyruvate + D-Erythrose 4-phosphate => 2-Dehydro-3-deoxy-D-arabino-heptonate 7-phosphate. Phosphoenolpyruvate + D-Erythrose 4-phosphate + H2O <=> 2-Dehydro-3-deoxy-D-arabino-heptonate 7-phosphate + Orthophosphate (R01826, EC 2.5.1.54). Catalysed by 3-deoxy-7-phosphoheptulonate synthase: EEW87_008490.
2. 2-Dehydro-3-deoxy-D-arabino-heptonate 7-phosphate => 3-Dehydroquinate. 2-Dehydro-3-deoxy-D-arabino-heptonate 7-phosphate <=> 3-Dehydroquinate + Orthophosphate (R03083, EC 4.2.3.4). Catalysed by 3-dehydroquinate synthase: EEW87_006450.
3. 3-Dehydroquinate => 3-Dehydroshikimate. 3-Dehydroquinate <=> 3-Dehydroshikimate + H2O (R03084, EC 4.2.1.10). Catalysed by 3-dehydroquinate dehydratase II: aroQ (EEW87_001640).
4. 3-Dehydroshikimate => Shikimate. Reaction R02413. No gene is listed for this step.
5. Shikimate => Shikimate 3-phosphate. ATP + Shikimate <=> ADP + Shikimate 3-phosphate (R02412, EC 2.7.1.71). Catalysed by shikimate kinase: EEW87_006445.
6. Shikimate 3-phosphate => 5-O-(1-Carboxyvinyl)-3-phosphoshikimate. Phosphoenolpyruvate + Shikimate 3-phosphate <=> Orthophosphate + 5-O-(1-Carboxyvinyl)-3-phosphoshikimate (R03460, EC 2.5.1.19). Catalysed by 3-phosphoshikimate 1-carboxyvinyltransferase: aroA (EEW87_011005).
7. 5-O-(1-Carboxyvinyl)-3-phosphoshikimate => Chorismate. 5-O-(1-Carboxyvinyl)-3-phosphoshikimate <=> Chorismate + Orthophosphate (R01714, EC 4.2.3.5). Catalysed by chorismate synthase: aroC (EEW87_006440).

Reaction sequence 16
1. Chorismate => Anthranilate. Chorismate + Ammonia <=> Anthranilate + Pyruvate + H2O (R00985, EC 4.1.3.27). Catalysed by anthranilate synthase component I: EEW87_006670. Alternatively: Chorismate + L-Glutamine <=> Anthranilate + Pyruvate + L-Glutamate (R00986, EC 4.1.3.27). Catalysed by anthranilate synthase component I: EEW87_006670.
2. Anthranilate => N-(5-Phospho-D-ribosyl)anthranilate. N-(5-Phospho-D-ribosyl)anthranilate + Diphosphate <=> Anthranilate + 5-Phospho-alpha-D-ribose 1-diphosphate (R01073, EC 2.4.2.18). Catalysed by anthranilate phosphoribosyltransferase: trpD (EEW87_008580).
3. N-(5-Phospho-D-ribosyl)anthranilate <=> 1-(2-Carboxyphenylamino)-1-deoxy-D-ribulose 5-phosphate (R03509, EC 5.3.1.24). Catalysed by phosphoribosyl isomerase A: priA.
4. 1-(2-Carboxyphenylamino)-1-deoxy-D-ribulose 5-phosphate => Indoleglycerol phosphate. 1-(2-Carboxyphenylamino)-1-deoxy-D-ribulose 5-phosphate <=> Indoleglycerol phosphate + CO2 + H2O (R03508, EC 4.1.1.48). Catalysed by indole-3-glycerol phosphate synthase: trpC (EEW87_006680).
5. Indoleglycerol phosphate => L-Tryptophan. L-Serine + Indoleglycerol phosphate <=> L-Tryptophan + D-Glyceraldehyde 3-phosphate + H2O (R02722, EC 4.2.1.20). Catalysed by tryptophan synthase alpha chain: EEW87_006690; tryptophan synthase beta chain: trpB (EEW87_006685).

Reaction sequence 17 (genes listed for only part of it)
1. Pyruvate => (R)-2-Methylmalate. Reaction R07399. No gene is listed for this step.
2. (R)-2-Methylmalate => 2-Methylmaleate. (R)-2-Methylmalate <=> 2-Methylmaleate + H2O (R03896, EC 4.2.1.35). Catalysed by 3-isopropylmalate/(R)-2-methylmalate dehydratase large subunit: leuC (EEW87_010135); 3-isopropylmalate/(R)-2-methylmalate dehydratase small subunit: leuD (EEW87_010130).
3. 2-Methylmaleate => D-erythro-3-Methylmalate. 2-Methylmaleate + H2O <=> D-erythro-3-Methylmalate (R03898, EC 4.2.1.35). Catalysed by 3-isopropylmalate/(R)-2-methylmalate dehydratase large subunit: leuC; 3-isopropylmalate/(R)-2-methylmalate dehydratase small subunit: leuD.
4. D-erythro-3-Methylmalate => 2-Oxobutanoate. 2-Oxobutanoate + CO2 + NADH + H+ <=> D-erythro-3-Methylmalate + NAD+ (R00994, EC 1.1.1.85). Catalysed by 3-isopropylmalate dehydrogenase: EEW87_010205.

Further reactions
- L-Threonine => 2-Oxobutanoate. L-Threonine <=> 2-Oxobutanoate + Ammonia (R00996, EC 4.3.1.19). Catalysed by threonine dehydratase: ilvA (EEW87_001110).
- L-Methionine => S-Adenosyl-L-methionine. Orthophosphate + Diphosphate + S-Adenosyl-L-methionine <=> ATP + L-Methionine + H2O (R00177, EC 2.5.1.6). Catalysed by S-adenosylmethionine synthetase: EEW87_006580.
- S-Adenosyl-L-homocysteine => S-Ribosyl-L-homocysteine. S-Adenosyl-L-homocysteine + H2O <=> S-Ribosyl-L-homocysteine + Adenine (R00194, EC 3.2.2.9). Catalysed by adenosylhomocysteine nucleosidase: EEW87_014170.
- O-Phospho-L-homoserine => L-Threonine. O-Phospho-L-homoserine + H2O <=> L-Threonine + Orthophosphate (R01466, EC 4.2.3.1). Catalysed by threonine synthase: EEW87_010670.
- D-Fructose 1,6-bisphosphate <=> D-Glyceraldehyde 3-phosphate. D-Fructose 1,6-bisphosphate <=> Glycerone phosphate + D-Glyceraldehyde 3-phosphate (R01068, EC 4.1.2.13). Catalysed by fructose-bisphosphate aldolase, class II: EEW87_000415, fbaA (EEW87_014010).
- Prephenate => L-Arogenate. Oxaloacetate + L-Arogenate <=> L-Aspartate + Prephenate (R01731, EC 2.6.1.57). Catalysed by aromatic-amino-acid transaminase: EEW87_000510.
- L-Arogenate => L-Phenylalanine. L-Arogenate <=> L-Phenylalanine + H2O + CO2 (R00691, EC 4.2.1.51). Catalysed by prephenate dehydratase: pheA.
- L-Serine + L-Homocysteine => L-Cystathionine. L-Serine + L-Homocysteine <=> L-Cystathionine + H2O (R01290, EC 4.2.1.22). Catalysed by cystathionine beta-synthase: EEW87_003105.
- D-Ribose 5-phosphate => 5-Phospho-alpha-D-ribose 1-diphosphate. ATP + D-Ribose 5-phosphate <=> AMP + 5-Phospho-alpha-D-ribose 1-diphosphate (R01049, EC 2.7.6.1). Catalysed by ribose-phosphate pyrophosphokinase: EEW87_003025, prs (EEW87_007370).
- N6-(L-1,3-Dicarboxypropyl)-L-lysine => L-Lysine. N6-(L-1,3-Dicarboxypropyl)-L-lysine + NAD+ + H2O <=> L-Lysine + 2-Oxoglutarate + NADH + H+ (R00715, EC 1.5.1.7). Catalysed by saccharopine dehydrogenase (NAD+, L-lysine forming): EEW87_004530.
- 3-Methyl-2-oxobutanoic acid => alpha-Isopropylmalate. alpha-Isopropylmalate + CoA <=> Acetyl-CoA + 3-Methyl-2-oxobutanoic acid + H2O (R01213, EC 2.3.3.13). Catalysed by 2-isopropylmalate synthase: leuA (EEW87_005790), EEW87_010190.
- alpha-Isopropylmalate => (2R,3S)-3-Isopropylmalate. (2R,3S)-3-Isopropylmalate <=> alpha-Isopropylmalate (R10170, EC 4.2.1.33). Catalysed by 3-isopropylmalate/(R)-2-methylmalate dehydratase large subunit: leuC; 3-isopropylmalate/(R)-2-methylmalate dehydratase small subunit: leuD.
- (2R,3S)-3-Isopropylmalate => 4-Methyl-2-oxopentanoate. (2R,3S)-3-Isopropylmalate + NAD+ <=> 4-Methyl-2-oxopentanoate + CO2 + NADH + H+ (R10052, EC 1.1.1.85). Catalysed by 3-isopropylmalate dehydrogenase: EEW87_010205.
- L-Glutamate => L-Glutamine. ATP + L-Glutamate + Ammonia <=> ADP + Orthophosphate + L-Glutamine (R00253, EC 6.3.1.2). Catalysed by glutamine synthetase: EEW87_006100, glnA (EEW87_008785).
- L-Glutamine => L-Glutamate. 2 L-Glutamate + NADP+ <=> L-Glutamine + 2-Oxoglutarate + NADPH + H+ (R00114, EC 1.4.1.13). Catalysed by glutamate synthase (NADPH) large chain: gltB (EEW87_006710); glutamate synthase (NADPH) small chain: gltD (EEW87_006715).
- L-Threonine <=> Glycine. L-Threonine <=> Glycine + Acetaldehyde (R00751, EC 4.1.2.48). Catalysed by threonine aldolase: EEW87_009685.
- Glycine <=> L-Serine. 5,10-Methylenetetrahydrofolate + Glycine + H2O <=> Tetrahydrofolate + L-Serine (R00945, EC 2.1.2.1). Catalysed by glycine hydroxymethyltransferase: EEW87_010610.
- L-Serine => Pyruvate. L-Serine <=> Pyruvate + Ammonia (R00220, EC 4.3.1.17, 4.3.1.19). Catalysed by L-serine dehydratase: EEW87_009215; threonine dehydratase: ilvA.
- 2-Oxoglutarate <=> L-Glutamate. L-Alanine + 2-Oxoglutarate <=> Pyruvate + L-Glutamate (R00258, EC 2.6.1.2). Catalysed by alanine-synthesizing transaminase: EEW87_001840.
- (S)-1-Pyrroline-5-carboxylate => L-Proline. L-Proline + NAD+ <=> (S)-1-Pyrroline-5-carboxylate + NADH + H+ (R01248, EC 1.5.1.2). Catalysed by pyrroline-5-carboxylate reductase: proC.
- O-Phospho-L-serine => L-Cysteine. O-Phospho-L-serine + Hydrogen sulfide <=> L-Cysteine + Orthophosphate (R07274, EC 2.5.1.47). Catalysed by cysteine synthase: cysK.
- L-Phenylalanine => L-Tyrosine. Tetrahydrobiopterin + L-Phenylalanine + Oxygen <=> Dihydrobiopterin + L-Tyrosine + H2O (R01795, EC 1.14.16.1). Catalysed by phenylalanine-4-hydroxylase: EEW87_002330.
- L-Histidinol => L-Histidine. L-Histidinol + 2 NAD+ + H2O <=> L-Histidine + 2 NADH + 2 H+ (R01158, EC 1.1.1.23). Catalysed by histidinol dehydrogenase: hisD.
- L-Leucine <=> 4-Methyl-2-oxopentanoate. L-Leucine + 2-Oxoglutarate <=> 4-Methyl-2-oxopentanoate + L-Glutamate (R01090, EC 2.6.1.42). Catalysed by branched-chain amino acid aminotransferase: EEW87_008050, EEW87_010200.

This pathway is Biosynthesis of amino acids - Janibacter melonis.
KEGG pathway jme01230
Class: Pathway map

This map presents a modular architecture of the biosynthesis pathways of twenty amino acids, which may be viewed as consisting of the core part and its extensions. The core part is the KEGG module for conversion of three-carbon compounds from glyceraldehyde-3P to pyruvate, together with the pathways around serine and glycine. This KEGG module is the most conserved one in the KEGG MODULE database and is found in almost all the completely sequenced genomes. The extensions are the pathways containing the reaction modules RM001, RM033, RM032, and RM002 for biosynthesis of branched-chain amino acids (left) and basic amino acids (bottom), and the pathways for biosynthesis of histidine and aromatic amino acids (top right). It is interesting to note that the so-called essential amino acids that cannot be synthesized in human and other organisms generally appear in these extensions. Furthermore, the bottom extension of basic amino acids appears to be most divergent containing multiple pathways for lysine biosynthesis and multiple gene sets for arginine biosynthesis.

Modules complete in this genome
- Valine/isoleucine biosynthesis, pyruvate => valine / 2-oxobutanoate => isoleucine (M00019)
- Serine biosynthesis, glycerate-3P => serine (M00020)
- Cysteine biosynthesis, serine => cysteine (M00021)
- Phenylalanine biosynthesis, chorismate => phenylpyruvate => phenylalanine (M00024)
- Tyrosine biosynthesis, chorismate => HPP => tyrosine (M00025)
- Histidine biosynthesis, PRPP => histidine (M00026)
- Ornithine biosynthesis, glutamate => ornithine (M00028)
- Citrate cycle, first carbon oxidation, oxaloacetate => 2-oxoglutarate (M00010)
- Glycolysis, core module involving three-carbon compounds (M00002)
- PRPP biosynthesis, ribose-5P => PRPP (M00005)
- Pentose phosphate pathway, non-oxidative phase, fructose-6P => ribose-5P (M00007)
- Proline biosynthesis, glutamate => proline (M00015)
- Lysine biosynthesis, succinyl-DAP pathway, aspartate => lysine (M00016)
- Methionine biosynthesis, aspartate => homoserine => methionine (M00017)
- Threonine biosynthesis, aspartate => homoserine => threonine (M00018)
- Isoleucine biosynthesis, threonine => 2-oxobutanoate => isoleucine (M00570)
- Leucine biosynthesis, 2-oxoisovalerate => 2-oxoisocaproate (M00432)
- Arginine biosynthesis, ornithine => arginine (M00844)
